Taurine and hypotaurine metabolism in Desulfotomaculum ruminis (strain ATCC 23193 / DSM 2154 / NCIB 8452 / DL)
Subsystem of Path2Models BMID000000140903, a genome-scale metabolic model of Desulfotomaculum ruminis (strain ATCC 23193 / DSM 2154 / NCIB 8452 / DL). It holds 5 reactions and 16 genes.
The model assigns no subsystems; reactions are grouped by the KEGG pathway of their KEGG reaction, so a group may be only a fragment of its pathway. Arrows are two-way because the pipeline did not curate directions.

1. L-Alanine:NAD+ oxidoreductase (deaminating) (MNXR621_i), EC 1.4.1.1
   H2O + L-alanine zwitterion + NAD(+) <=> H(+) + NADH(2-) + NH4(+) + pyruvate  (intracellular)
   Genes: Desru_0588 or Desru_2884 or MetaCyc_GCNL_3132_MONOMER or MetaCyc_GCNL_788_MONOMER

2. L-glutamate:NAD+ oxidoreductase (deaminating) (MNXR32818_i), EC 1.4.1.2, 1.4.1.3, 1.4.1.4
   H2O + NAD(+) + L-glutamate <=> H(+) + NADH(2-) + NH4(+) + 2-oxoglutarate  (intracellular)
   Genes: Desru_0556 or Desru_0828 or Desru_2322 or Desru_2956 or Desru_3075

3. acetyl-CoA:phosphate acetyltransferase (MNXR4502_i), EC 2.3.1.8
   CoA + acetyl phosphate(2-) <=> acetyl-CoA(4-) + phosphate  (intracellular)
   Genes: Desru_1704 or Desru_2075

4. acetyl-phosphate:sulfite S-acetyltransferase (acyl-phosphate hydrolysing, 2-oxoethyl-forming) (MNXR8091_i), EC 2.3.3.15
   acetyl phosphate(2-) + HSO(3)(-) <=> sulfoacetaldehyde + phosphate  (intracellular)
   Genes: Desru_0590 or MetaCyc_GCNL_790_MONOMER or MetaCyc_GCNL_4094_MONOMER

5. ATP:acetate phosphotransferase (MNXR390_i), EC 2.7.2.1, 2.7.2.15
   acetyl phosphate(2-) + ADP <=> acetate + ATP  (intracellular)
   Genes: Desru_1705 or MetaCyc_GCNL_1936_MONOMER